2-deoxy-D-ribose degradation II in an organism or community that the file does not name
Subsystem of L_acidophilus_NCFM (cumbof/muODE), a genome-scale metabolic model of an organism or community that the file does not name. It holds 21 reactions and 2 genes.

reaction | equation | compartment | EC | gene rule | PMID
Succinyl-CoA:acetyl-CoA C-acyltransferase | CoA + 3-Oxoadipyl-CoA → Acetyl-CoA + Succinyl-CoA | cytosol | 2.3.1.16, 2.3.1.9 | NC_006814_3_598 | -
Acetyl-CoA:acetyl-CoA C-acetyltransferase | 2 Acetyl-CoA ⇌ CoA + Acetoacetyl-CoA | cytosol | 2.3.1.16, 2.3.1.9 | NC_006814_3_598 | -
acetyl-CoA:propanoyl-CoA 2-C-acetyltransferase | Acetyl-CoA + Propionyl-CoA ⇌ CoA + 2-Methylacetoacetyl-CoA | cytosol | 2.3.1.16, 2.3.1.9 | NC_006814_3_598 | -
butanoyl-CoA:acetyl-CoA C-butanoyltransferase | Acetyl-CoA + Butyryl-CoA ⇌ CoA + 3-Oxohexanoyl-CoA | cytosol | 2.3.1.16, 2.3.1.9 | NC_006814_3_598 | -
Octanoyl-CoA:acetyl-CoA C-acyltransferase | Acetyl-CoA + Octanoyl-CoA ⇌ CoA + 3-Oxodecanoyl-CoA | cytosol | 2.3.1.16, 2.3.1.9 | NC_006814_3_598 | -
myristoyl-CoA:acetylCoA C-myristoyltransferase | Acetyl-CoA + Myristoyl-CoA ⇌ CoA + 3-Oxopalmitoyl-CoA | cytosol | 2.3.1.16, 2.3.1.9 | NC_006814_3_598 | -
Decanoyl-CoA:acetyl-CoA C-acyltransferase | Acetyl-CoA + Decanoyl-CoA ⇌ CoA + 3-Oxododecanoyl-CoA | cytosol | 2.3.1.16, 2.3.1.9 | NC_006814_3_598 | -
Hexanoyl-CoA:acetyl-CoA C-acyltransferase | Acetyl-CoA + Hexanoyl-CoA ⇌ CoA + 3-Oxooctanoyl-CoA | cytosol | 2.3.1.16, 2.3.1.9 | NC_006814_3_598 | -
rxn03796 | CoA + Benzoyl acetyl-CoA ⇌ H+ + Acetyl-CoA + Benzoyl-CoA | cytosol | 2.3.1.16, 2.3.1.9 | NC_006814_3_598 | -
Acyl-CoA:acetyl-CoA C-acyltransferase | Acetyl-CoA + Acyl-CoA ⇌ CoA + 3-Oxoacyl-CoA | cytosol | 2.3.1.16, 2.3.1.9 | NC_006814_3_598 | -
Lauroyl-CoA:acetyl-CoA C-acyltransferase | Acetyl-CoA + Lauroyl-CoA ⇌ CoA + 3-Oxotetradecanoyl-CoA | cytosol | 2.3.1.16, 2.3.1.9 | NC_006814_3_598 | -
rxn07681 | Acetyl-CoA + OPC6-CoA ⇌ CoA + 3-Oxo-OPC8-CoA | cytosol | 2.3.1.16, 2.3.1.9 | NC_006814_3_598 | -
rxn07685 | Acetyl-CoA + OPC4-CoA ⇌ CoA + 3-Oxo-OPC6-CoA | cytosol | 2.3.1.16, 2.3.1.9 | NC_006814_3_598 | -
rxn07689 | Acetyl-CoA + (+)-7-Isojasmonic acid CoA ⇌ CoA + 3-Oxo-OPC4-CoA | cytosol | 2.3.1.16, 2.3.1.9 | NC_006814_3_598 | -
rxn07727 | Acetyl-CoA + (4Z,7Z,10Z,13Z,16Z,19Z)-Docosahexaenoyl-CoA ⇌ CoA + (6Z,9Z,12Z,15Z,18Z,21Z)-3-Oxotetracosahexa-6,9,12,15,18,21-enoyl-CoA | cytosol | 2.3.1.16, 2.3.1.9 | NC_006814_3_598 | -
rxn07743 | Acetyl-CoA + (4Z,7Z,10Z,13Z,16Z)-Docosapentaenoyl-CoA ⇌ CoA + (6Z,9Z,12Z,15Z,18Z)-3-Oxotetracosapenta-6,9,12,15,18-enoyl-CoA | cytosol | 2.3.1.16, 2.3.1.9 | NC_006814_3_598 | -
7-methyl-3-oxo-6-octenoyl-CoA:acetyl-CoA C-acyltransferase | CoA + 7-Methyl-3-oxo-6-octenoyl-CoA ⇌ Acetyl-CoA + 5-Methylhex-4-enoyl-CoA | cytosol | 2.3.1.16, 2.3.1.9 | NC_006814_3_598 | -
3-methylcrotonyl-CoA:acetyl-CoA C-acyltransferase | CoA + 5-Methyl-3-oxo-4-hexenoyl-CoA ⇌ H+ + Acetyl-CoA + Dimethylacryloyl-CoA | cytosol | 2.3.1.16, 2.3.1.9 | NC_006814_3_598 | -
acetyl-CoA C-acyltransferase, putative / 3-ketoacyl-CoA thiolase, putative | CoA + 3alpha,7alpha-Dihydroxy-5beta-24-oxocholestanoyl-CoA → Propionyl-CoA + Chenodeoxyglycocholoyl-CoA | cytosol | 2.3.1.16, 2.3.1.9 | NC_006814_3_598 | -
ATP:(R)-glycerate 2-phosphotransferase | ATP + Glycerate → H+ + ADP + 2-Phospho-D-glycerate | cytosol | 2.7.1.165 | NC_006814_3_687 | -
3-ketoacyl-CoA thiolase | CoA + 3-Oxostearoyl-CoA → H+ + Acetyl-CoA + Palmitoyl-CoA | cytosol | 2.3.1.16, 2.3.1.9 | NC_006814_3_598 | -

Genes: NC_006814_3_598, NC_006814_3_687